One subsystem of 142.3 (emmamglass/PATHGENN), a genome-scale metabolic model of Borrelia turicatae: 18 reactions and 21 genes.
The model file names no subsystems; reactions are grouped by the subsystem or pathway that their identifiers have in BiGG, VMH, KEGG or MetaCyc, so a group may be only a fragment of its pathway.
Gene identifiers with a prefix, such as btu:BT0004, appear to be sequence matches in KEGG and can belong to other species.

reaction | equation | compartment | EC | gene rule | PMID
Phosphoglucomutase | Glucose-1-phosphate <=> D-glucose-6-phosphate | cytosol | 5.4.2.2, 5.4.2.5 | btu:BT0004 or stur:STURON_00823 | -
Glucose-6-Phosphate Isomerase | D-glucose-6-phosphate <=> beta-D-Glucose 6-phosphate | cytosol | 5.1.3.15, 5.3.1.9 | bcw:Q7M_741 or btu:BT0730 | -
Glucose-6-Phosphate Isomerase | beta-D-Glucose 6-phosphate <=> D-fructose-6-phosphate | cytosol | 5.3.1.9 | bcw:Q7M_741 or btu:BT0730 | -
Glucokinase | beta-D-Glucose + ATP <=> ADP + H+ + beta-D-Glucose 6-phosphate | cytosol | 2.7.1.1, 2.7.1.2 | myl:C3E77_01360 or bce:BC0441 or plw:D5F53_09795 | -
Protein-N(pai)-phosphohistidine:sugar N(pai)-phosphotransferase | Protein N-pros-phosphohistidine + ALPHA-D-GLUCOSE <=> Protein histidine + 6-O-phosphonato-alpha-D-glucopyranose | cytosol | 2.7.1.69 | btu:BT0_B14 or btu:BT0645 or btu:BT0_B15 or btu:BT0116 or btu:BT0559 | -
Protein-N(pai)-phosphohistidine:sugar N(pai)-phosphotransferase | Salicin + Protein N-pros-phosphohistidine <=> Salicin-6P + Protein histidine | cytosol | 2.7.1.69 | btu:BT0559 | -
Protein-N(pai)-phosphohistidine:sugar N(pai)-phosphotransferase | Ursin + Protein N-pros-phosphohistidine <=> Arbutin-6P + Protein histidine | cytosol | 2.7.1.69 | btu:BT0559 | -
RXN-6182 | 6-O-phosphonato-alpha-D-glucopyranose <=> 6-O-phosphonato-beta-D-fructofuranose | cytosol | 5.3.1.9 | bcw:Q7M_741 or btu:BT0730 | -
6-phosphofructokinase | ATP + 6-O-phosphonato-beta-D-fructofuranose <=> 1,6-di-O-phosphonato-beta-D-fructofuranose + ADP + H+ | cytosol | 2.7.1.11 | btu:BT0727 | -
1,6-Diphosphofructose aldolase | 1,6-di-O-phosphonato-beta-D-fructofuranose <=> Glycerone-phosphate + Glyceraldehyde3-phosphate | cytosol | 4.1.2.13 | bpak:X966_02225 | -
Triosephosphate Isomerase | Glyceraldehyde3-phosphate <=> Glycerone-phosphate | cytosol | 5.3.1.1 | btu:BT0055 | -
3-phosphoglyceraldehyde dehydrogenase | NAD + Phosphate + Glyceraldehyde3-phosphate <=> NADH + H+ + 1,3-Bisphospho-D-glycerate | cytosol | 1.2.1.12, 1.2.1.59 | btu:BT0057 | -
3-PGK | ATP + 3-Phosphoglycerate <=> 1,3-Bisphospho-D-glycerate + ADP | cytosol | 2.7.2.3 | btu:BT0056 | -
ATP:alpha-D-glucose 6-phosphotransferase | ATP + ALPHA-D-GLUCOSE <=> ADP + H+ + 6-O-phosphonato-alpha-D-glucopyranose | cytosol | 2.7.1.1, 2.7.1.2 | myl:C3E77_01360 or bce:BC0441 or plw:D5F53_09795 | -
(S)-Lactate:NAD+ oxidoreductase | L-Lactate + NAD <=> NADH + Pyruvate + H+ | cytosol | 1.1.1.27 | btu:BT0087 | -
ATP:pyruvate 2-O-phosphotransferase | ADP + Phosphoenolpyruvate + H+ <=> ATP + Pyruvate | cytosol | 2.7.1.40 | btu:BT0348 | -
2-Phospho-D-glycerate 2,3-phosphomutase | 3-Phosphoglycerate <=> 2-Phospho-D-glycerate | cytosol | 5.4.2.1, 5.4.2.11, 5.4.2.12 | btu:BT0658 | -
14-3-2-protein | 2-Phospho-D-glycerate <=> H2O + Phosphoenolpyruvate | cytosol | 4.2.1.11 | btu:BT0337 | -

Genes: btu:BT0004, stur:STURON_00823, btu:BT0_B14, btu:BT0645, btu:BT0_B15, btu:BT0116, btu:BT0559, bcw:Q7M_741, btu:BT0730, btu:BT0348, myl:C3E77_01360, bce:BC0441, plw:D5F53_09795, btu:BT0087, btu:BT0658, btu:BT0056, btu:BT0727, btu:BT0055, btu:BT0337, bpak:X966_02225, btu:BT0057

Subsystem: Glycolysis / Gluconeogenesis